modelPP_COL (edkerk/pcSecYeastSpecies): Reactions with no subsystem (part 93 of 117)
Organism: Komagataella phaffii GS115
18080 reactions and 849 genes.

reaction | equation | compartment | EC | gene rule | PMID
r_PAS_chr3_0868_peptide_translation | 1418 H2O + 709 ATP + 709 GTP + 14 L-Tyrosyl-tRNA(Tyr) + 23 L-Alanyl-tRNA(Ala) + 11 L-Arginyl-tRNA(Arg) + 20 L-Asparaginyl-tRNA(Asn) + 2 L-Cysteinyl-tRNA(Cys) + 11 L-Glutaminyl-tRNA(Gln) + 36 Glycyl-tRNA(Gly) + 6 L-Histidyl-tRNA(His) + 23 L-Isoleucyl-tRNA(Ile) + 41 L-Leucyl-tRNA(Leu) + 24 L-Lysine-tRNA (Lys) + 8 L-Methionyl-tRNA (Met) + 11 L-Phenylalanyl-tRNA(Phe) + 11 L-Prolyl-tRNA(Pro) + 28 L-Seryl-tRNA(Ser) + 22 L-Threonyl-tRNA(Thr) + 2 L-Tryptophanyl-tRNA(Trp) + 23 L-Valyl-tRNA(Val) + 17 L-Aspartyl-tRNA(Asp) + 21 L-Glutamyl-tRNA(Glu) -> 1418 H+ + 1418 Phosphate + 709 ADP + 709 GDP + 14 tRNA(Tyr) + 23 tRNA(Ala) + 11 tRNA(Arg) + 20 tRNA(Asn) + 2 tRNA(Cys) + 11 tRNA(Gln) + 36 tRNA(Gly) + 6 tRNA(His) + 23 tRNA(Ile) + 41 tRNA(Leu) + 24 tRNA(Lys) + 8 tRNA(Met) + 11 tRNA(Phe) + 11 tRNA(Pro) + 28 tRNA(Ser) + 22 tRNA(Thr) + 2 tRNA(Trp) + 23 tRNA(Val) + 17 tRNA(Asp) + 21 tRNA (Glu) + PAS_chr3_0868_peptide | cytoplasm | - | - | -
r_PAS_chr3_0870_peptide_translation | 1462 H2O + 731 ATP + 731 GTP + 11 L-Tyrosyl-tRNA(Tyr) + 22 L-Alanyl-tRNA(Ala) + 11 L-Arginyl-tRNA(Arg) + 18 L-Asparaginyl-tRNA(Asn) + 5 L-Cysteinyl-tRNA(Cys) + 5 L-Glutaminyl-tRNA(Gln) + 28 Glycyl-tRNA(Gly) + 6 L-Histidyl-tRNA(His) + 30 L-Isoleucyl-tRNA(Ile) + 31 L-Leucyl-tRNA(Leu) + 29 L-Lysine-tRNA (Lys) + 7 L-Methionyl-tRNA (Met) + 11 L-Phenylalanyl-tRNA(Phe) + 23 L-Prolyl-tRNA(Pro) + 20 L-Seryl-tRNA(Ser) + 19 L-Threonyl-tRNA(Thr) + 4 L-Tryptophanyl-tRNA(Trp) + 41 L-Valyl-tRNA(Val) + 19 L-Aspartyl-tRNA(Asp) + 25 L-Glutamyl-tRNA(Glu) -> 1462 H+ + 1462 Phosphate + 731 ADP + 731 GDP + 11 tRNA(Tyr) + 22 tRNA(Ala) + 11 tRNA(Arg) + 18 tRNA(Asn) + 5 tRNA(Cys) + 5 tRNA(Gln) + 28 tRNA(Gly) + 6 tRNA(His) + 30 tRNA(Ile) + 31 tRNA(Leu) + 29 tRNA(Lys) + 7 tRNA(Met) + 11 tRNA(Phe) + 23 tRNA(Pro) + 20 tRNA(Ser) + 19 tRNA(Thr) + 4 tRNA(Trp) + 41 tRNA(Val) + 19 tRNA(Asp) + 25 tRNA (Glu) + PAS_chr3_0870_peptide | cytoplasm | - | - | -
r_PAS_chr3_0876_peptide_translation | 1542 H2O + 771 ATP + 771 GTP + 15 L-Tyrosyl-tRNA(Tyr) + 30 L-Alanyl-tRNA(Ala) + 13 L-Arginyl-tRNA(Arg) + 7 L-Asparaginyl-tRNA(Asn) + 5 L-Cysteinyl-tRNA(Cys) + 14 L-Glutaminyl-tRNA(Gln) + 30 Glycyl-tRNA(Gly) + 14 L-Histidyl-tRNA(His) + 26 L-Isoleucyl-tRNA(Ile) + 34 L-Leucyl-tRNA(Leu) + 29 L-Lysine-tRNA (Lys) + 6 L-Methionyl-tRNA (Met) + 13 L-Phenylalanyl-tRNA(Phe) + 15 L-Prolyl-tRNA(Pro) + 25 L-Seryl-tRNA(Ser) + 27 L-Threonyl-tRNA(Thr) + 4 L-Tryptophanyl-tRNA(Trp) + 29 L-Valyl-tRNA(Val) + 27 L-Aspartyl-tRNA(Asp) + 22 L-Glutamyl-tRNA(Glu) -> 1542 H+ + 1542 Phosphate + 771 ADP + 771 GDP + 15 tRNA(Tyr) + 30 tRNA(Ala) + 13 tRNA(Arg) + 7 tRNA(Asn) + 5 tRNA(Cys) + 14 tRNA(Gln) + 30 tRNA(Gly) + 14 tRNA(His) + 26 tRNA(Ile) + 34 tRNA(Leu) + 29 tRNA(Lys) + 6 tRNA(Met) + 13 tRNA(Phe) + 15 tRNA(Pro) + 25 tRNA(Ser) + 27 tRNA(Thr) + 4 tRNA(Trp) + 29 tRNA(Val) + 27 tRNA(Asp) + 22 tRNA (Glu) + PAS_chr3_0876_peptide | cytoplasm | - | - | -
r_PAS_chr3_0881_peptide_translation | 1654 H2O + 827 ATP + 827 GTP + 10 L-Tyrosyl-tRNA(Tyr) + 24 L-Alanyl-tRNA(Ala) + 32 L-Arginyl-tRNA(Arg) + 12 L-Asparaginyl-tRNA(Asn) + 21 L-Glutaminyl-tRNA(Gln) + 21 Glycyl-tRNA(Gly) + 5 L-Histidyl-tRNA(His) + 37 L-Isoleucyl-tRNA(Ile) + 46 L-Leucyl-tRNA(Leu) + 23 L-Lysine-tRNA (Lys) + 8 L-Methionyl-tRNA (Met) + 12 L-Phenylalanyl-tRNA(Phe) + 20 L-Prolyl-tRNA(Pro) + 31 L-Seryl-tRNA(Ser) + 20 L-Threonyl-tRNA(Thr) + 29 L-Valyl-tRNA(Val) + 30 L-Aspartyl-tRNA(Asp) + 32 L-Glutamyl-tRNA(Glu) -> 1654 H+ + 1654 Phosphate + 827 ADP + 827 GDP + 10 tRNA(Tyr) + 24 tRNA(Ala) + 32 tRNA(Arg) + 12 tRNA(Asn) + 21 tRNA(Gln) + 21 tRNA(Gly) + 5 tRNA(His) + 37 tRNA(Ile) + 46 tRNA(Leu) + 23 tRNA(Lys) + 8 tRNA(Met) + 12 tRNA(Phe) + 20 tRNA(Pro) + 31 tRNA(Ser) + 20 tRNA(Thr) + 29 tRNA(Val) + 30 tRNA(Asp) + 32 tRNA (Glu) + PAS_chr3_0881_peptide | cytoplasm | - | - | -
r_PAS_chr3_0882_peptide_translation | 1902 H2O + 951 ATP + 951 GTP + 23 L-Tyrosyl-tRNA(Tyr) + 15 L-Alanyl-tRNA(Ala) + 12 L-Arginyl-tRNA(Arg) + 23 L-Asparaginyl-tRNA(Asn) + 9 L-Cysteinyl-tRNA(Cys) + 10 L-Glutaminyl-tRNA(Gln) + 21 Glycyl-tRNA(Gly) + 16 L-Histidyl-tRNA(His) + 36 L-Isoleucyl-tRNA(Ile) + 83 L-Leucyl-tRNA(Leu) + 18 L-Lysine-tRNA (Lys) + 11 L-Methionyl-tRNA (Met) + 35 L-Phenylalanyl-tRNA(Phe) + 28 L-Prolyl-tRNA(Pro) + 39 L-Seryl-tRNA(Ser) + 25 L-Threonyl-tRNA(Thr) + 11 L-Tryptophanyl-tRNA(Trp) + 27 L-Valyl-tRNA(Val) + 15 L-Aspartyl-tRNA(Asp) + 18 L-Glutamyl-tRNA(Glu) -> 1902 H+ + 1902 Phosphate + 951 ADP + 951 GDP + 23 tRNA(Tyr) + 15 tRNA(Ala) + 12 tRNA(Arg) + 23 tRNA(Asn) + 9 tRNA(Cys) + 10 tRNA(Gln) + 21 tRNA(Gly) + 16 tRNA(His) + 36 tRNA(Ile) + 83 tRNA(Leu) + 18 tRNA(Lys) + 11 tRNA(Met) + 35 tRNA(Phe) + 28 tRNA(Pro) + 39 tRNA(Ser) + 25 tRNA(Thr) + 11 tRNA(Trp) + 27 tRNA(Val) + 15 tRNA(Asp) + 18 tRNA (Glu) + PAS_chr3_0882_peptide | cytoplasm | - | - | -
r_PAS_chr3_0887_peptide_translation | 842 H2O + 421 ATP + 421 GTP + 8 L-Tyrosyl-tRNA(Tyr) + 17 L-Alanyl-tRNA(Ala) + 10 L-Arginyl-tRNA(Arg) + 8 L-Asparaginyl-tRNA(Asn) + 2 L-Cysteinyl-tRNA(Cys) + 9 L-Glutaminyl-tRNA(Gln) + 9 Glycyl-tRNA(Gly) + 4 L-Histidyl-tRNA(His) + 22 L-Isoleucyl-tRNA(Ile) + 17 L-Leucyl-tRNA(Leu) + 19 L-Lysine-tRNA (Lys) + 3 L-Methionyl-tRNA (Met) + 7 L-Phenylalanyl-tRNA(Phe) + 8 L-Prolyl-tRNA(Pro) + 10 L-Seryl-tRNA(Ser) + 10 L-Threonyl-tRNA(Thr) + 3 L-Tryptophanyl-tRNA(Trp) + 11 L-Valyl-tRNA(Val) + 13 L-Aspartyl-tRNA(Asp) + 20 L-Glutamyl-tRNA(Glu) -> 842 H+ + 842 Phosphate + 421 ADP + 421 GDP + 8 tRNA(Tyr) + 17 tRNA(Ala) + 10 tRNA(Arg) + 8 tRNA(Asn) + 2 tRNA(Cys) + 9 tRNA(Gln) + 9 tRNA(Gly) + 4 tRNA(His) + 22 tRNA(Ile) + 17 tRNA(Leu) + 19 tRNA(Lys) + 3 tRNA(Met) + 7 tRNA(Phe) + 8 tRNA(Pro) + 10 tRNA(Ser) + 10 tRNA(Thr) + 3 tRNA(Trp) + 11 tRNA(Val) + 13 tRNA(Asp) + 20 tRNA (Glu) + PAS_chr3_0887_peptide | cytoplasm | - | - | -
r_PAS_chr3_0890_peptide_translation | 1786 H2O + 893 ATP + 893 GTP + 12 L-Tyrosyl-tRNA(Tyr) + 41 L-Alanyl-tRNA(Ala) + 14 L-Arginyl-tRNA(Arg) + 16 L-Asparaginyl-tRNA(Asn) + 10 L-Cysteinyl-tRNA(Cys) + 15 L-Glutaminyl-tRNA(Gln) + 35 Glycyl-tRNA(Gly) + 13 L-Histidyl-tRNA(His) + 32 L-Isoleucyl-tRNA(Ile) + 39 L-Leucyl-tRNA(Leu) + 28 L-Lysine-tRNA (Lys) + 12 L-Methionyl-tRNA (Met) + 19 L-Phenylalanyl-tRNA(Phe) + 14 L-Prolyl-tRNA(Pro) + 26 L-Seryl-tRNA(Ser) + 21 L-Threonyl-tRNA(Thr) + 4 L-Tryptophanyl-tRNA(Trp) + 39 L-Valyl-tRNA(Val) + 29 L-Aspartyl-tRNA(Asp) + 27 L-Glutamyl-tRNA(Glu) -> 1786 H+ + 1786 Phosphate + 893 ADP + 893 GDP + 12 tRNA(Tyr) + 41 tRNA(Ala) + 14 tRNA(Arg) + 16 tRNA(Asn) + 10 tRNA(Cys) + 15 tRNA(Gln) + 35 tRNA(Gly) + 13 tRNA(His) + 32 tRNA(Ile) + 39 tRNA(Leu) + 28 tRNA(Lys) + 12 tRNA(Met) + 19 tRNA(Phe) + 14 tRNA(Pro) + 26 tRNA(Ser) + 21 tRNA(Thr) + 4 tRNA(Trp) + 39 tRNA(Val) + 29 tRNA(Asp) + 27 tRNA (Glu) + PAS_chr3_0890_peptide | cytoplasm | - | - | -
r_PAS_chr3_0891_peptide_translation | 2842 H2O + 1421 ATP + 1421 GTP + 31 L-Tyrosyl-tRNA(Tyr) + 22 L-Alanyl-tRNA(Ala) + 30 L-Arginyl-tRNA(Arg) + 46 L-Asparaginyl-tRNA(Asn) + 9 L-Cysteinyl-tRNA(Cys) + 18 L-Glutaminyl-tRNA(Gln) + 33 Glycyl-tRNA(Gly) + 17 L-Histidyl-tRNA(His) + 44 L-Isoleucyl-tRNA(Ile) + 94 L-Leucyl-tRNA(Leu) + 28 L-Lysine-tRNA (Lys) + 12 L-Methionyl-tRNA (Met) + 42 L-Phenylalanyl-tRNA(Phe) + 39 L-Prolyl-tRNA(Pro) + 61 L-Seryl-tRNA(Ser) + 45 L-Threonyl-tRNA(Thr) + 11 L-Tryptophanyl-tRNA(Trp) + 38 L-Valyl-tRNA(Val) + 56 L-Aspartyl-tRNA(Asp) + 34 L-Glutamyl-tRNA(Glu) -> 2842 H+ + 2842 Phosphate + 1421 ADP + 1421 GDP + 31 tRNA(Tyr) + 22 tRNA(Ala) + 30 tRNA(Arg) + 46 tRNA(Asn) + 9 tRNA(Cys) + 18 tRNA(Gln) + 33 tRNA(Gly) + 17 tRNA(His) + 44 tRNA(Ile) + 94 tRNA(Leu) + 28 tRNA(Lys) + 12 tRNA(Met) + 42 tRNA(Phe) + 39 tRNA(Pro) + 61 tRNA(Ser) + 45 tRNA(Thr) + 11 tRNA(Trp) + 38 tRNA(Val) + 56 tRNA(Asp) + 34 tRNA (Glu) + PAS_chr3_0891_peptide | cytoplasm | - | - | -
r_PAS_chr3_0899_peptide_translation | 1422 H2O + 711 ATP + 711 GTP + 10 L-Tyrosyl-tRNA(Tyr) + 25 L-Alanyl-tRNA(Ala) + 15 L-Arginyl-tRNA(Arg) + 12 L-Asparaginyl-tRNA(Asn) + 5 L-Cysteinyl-tRNA(Cys) + 10 L-Glutaminyl-tRNA(Gln) + 30 Glycyl-tRNA(Gly) + 8 L-Histidyl-tRNA(His) + 33 L-Isoleucyl-tRNA(Ile) + 42 L-Leucyl-tRNA(Leu) + 15 L-Lysine-tRNA (Lys) + 5 L-Methionyl-tRNA (Met) + 9 L-Phenylalanyl-tRNA(Phe) + 26 L-Prolyl-tRNA(Pro) + 24 L-Seryl-tRNA(Ser) + 23 L-Threonyl-tRNA(Thr) + 2 L-Tryptophanyl-tRNA(Trp) + 21 L-Valyl-tRNA(Val) + 19 L-Aspartyl-tRNA(Asp) + 21 L-Glutamyl-tRNA(Glu) -> 1422 H+ + 1422 Phosphate + 711 ADP + 711 GDP + 10 tRNA(Tyr) + 25 tRNA(Ala) + 15 tRNA(Arg) + 12 tRNA(Asn) + 5 tRNA(Cys) + 10 tRNA(Gln) + 30 tRNA(Gly) + 8 tRNA(His) + 33 tRNA(Ile) + 42 tRNA(Leu) + 15 tRNA(Lys) + 5 tRNA(Met) + 9 tRNA(Phe) + 26 tRNA(Pro) + 24 tRNA(Ser) + 23 tRNA(Thr) + 2 tRNA(Trp) + 21 tRNA(Val) + 19 tRNA(Asp) + 21 tRNA (Glu) + PAS_chr3_0899_peptide | cytoplasm | - | - | -
r_PAS_chr3_0906_peptide_translation | 978 H2O + 489 ATP + 489 GTP + 6 L-Tyrosyl-tRNA(Tyr) + 18 L-Alanyl-tRNA(Ala) + 14 L-Arginyl-tRNA(Arg) + 7 L-Asparaginyl-tRNA(Asn) + L-Cysteinyl-tRNA(Cys) + 6 L-Glutaminyl-tRNA(Gln) + 15 Glycyl-tRNA(Gly) + 4 L-Histidyl-tRNA(His) + 22 L-Isoleucyl-tRNA(Ile) + 16 L-Leucyl-tRNA(Leu) + 17 L-Lysine-tRNA (Lys) + 4 L-Methionyl-tRNA (Met) + 15 L-Phenylalanyl-tRNA(Phe) + 14 L-Prolyl-tRNA(Pro) + 18 L-Seryl-tRNA(Ser) + 17 L-Threonyl-tRNA(Thr) + 3 L-Tryptophanyl-tRNA(Trp) + 16 L-Valyl-tRNA(Val) + 14 L-Aspartyl-tRNA(Asp) + 17 L-Glutamyl-tRNA(Glu) -> 978 H+ + 978 Phosphate + 489 ADP + 489 GDP + 6 tRNA(Tyr) + 18 tRNA(Ala) + 14 tRNA(Arg) + 7 tRNA(Asn) + tRNA(Cys) + 6 tRNA(Gln) + 15 tRNA(Gly) + 4 tRNA(His) + 22 tRNA(Ile) + 16 tRNA(Leu) + 17 tRNA(Lys) + 4 tRNA(Met) + 15 tRNA(Phe) + 14 tRNA(Pro) + 18 tRNA(Ser) + 17 tRNA(Thr) + 3 tRNA(Trp) + 16 tRNA(Val) + 14 tRNA(Asp) + 17 tRNA (Glu) + PAS_chr3_0906_peptide | cytoplasm | - | - | -
r_PAS_chr3_0907_peptide_translation | 350 H2O + 175 ATP + 175 GTP + L-Tyrosyl-tRNA(Tyr) + 8 L-Alanyl-tRNA(Ala) + 5 L-Arginyl-tRNA(Arg) + 3 L-Asparaginyl-tRNA(Asn) + 7 L-Glutaminyl-tRNA(Gln) + 7 Glycyl-tRNA(Gly) + 3 L-Histidyl-tRNA(His) + 5 L-Isoleucyl-tRNA(Ile) + 7 L-Leucyl-tRNA(Leu) + 4 L-Lysine-tRNA (Lys) + 2 L-Methionyl-tRNA (Met) + 11 L-Phenylalanyl-tRNA(Phe) + 5 L-Prolyl-tRNA(Pro) + 3 L-Seryl-tRNA(Ser) + 3 L-Threonyl-tRNA(Thr) + 2 L-Tryptophanyl-tRNA(Trp) + 5 L-Valyl-tRNA(Val) + 3 L-Aspartyl-tRNA(Asp) + 3 L-Glutamyl-tRNA(Glu) -> 350 H+ + 350 Phosphate + 175 ADP + 175 GDP + tRNA(Tyr) + 8 tRNA(Ala) + 5 tRNA(Arg) + 3 tRNA(Asn) + 7 tRNA(Gln) + 7 tRNA(Gly) + 3 tRNA(His) + 5 tRNA(Ile) + 7 tRNA(Leu) + 4 tRNA(Lys) + 2 tRNA(Met) + 11 tRNA(Phe) + 5 tRNA(Pro) + 3 tRNA(Ser) + 3 tRNA(Thr) + 2 tRNA(Trp) + 5 tRNA(Val) + 3 tRNA(Asp) + 3 tRNA (Glu) + PAS_chr3_0907_peptide | cytoplasm | - | - | -
r_PAS_chr3_0911_peptide_translation | 302 H2O + 151 ATP + 151 GTP + 4 L-Tyrosyl-tRNA(Tyr) + 4 L-Alanyl-tRNA(Ala) + L-Arginyl-tRNA(Arg) + 6 L-Asparaginyl-tRNA(Asn) + 2 L-Cysteinyl-tRNA(Cys) + 2 L-Glutaminyl-tRNA(Gln) + 7 Glycyl-tRNA(Gly) + 3 L-Histidyl-tRNA(His) + 2 L-Isoleucyl-tRNA(Ile) + 6 L-Leucyl-tRNA(Leu) + 8 L-Lysine-tRNA (Lys) + 2 L-Methionyl-tRNA (Met) + 2 L-Phenylalanyl-tRNA(Phe) + 5 L-Prolyl-tRNA(Pro) + 5 L-Seryl-tRNA(Ser) + 5 L-Threonyl-tRNA(Thr) + 3 L-Tryptophanyl-tRNA(Trp) + 4 L-Valyl-tRNA(Val) + 4 L-Glutamyl-tRNA(Glu) -> 302 H+ + 302 Phosphate + 151 ADP + 151 GDP + 4 tRNA(Tyr) + 4 tRNA(Ala) + tRNA(Arg) + 6 tRNA(Asn) + 2 tRNA(Cys) + 2 tRNA(Gln) + 7 tRNA(Gly) + 3 tRNA(His) + 2 tRNA(Ile) + 6 tRNA(Leu) + 8 tRNA(Lys) + 2 tRNA(Met) + 2 tRNA(Phe) + 5 tRNA(Pro) + 5 tRNA(Ser) + 5 tRNA(Thr) + 3 tRNA(Trp) + 4 tRNA(Val) + 4 tRNA (Glu) + PAS_chr3_0911_peptide | cytoplasm | - | - | -
r_PAS_chr3_0915_peptide_translation | 1206 H2O + 603 ATP + 603 GTP + 11 L-Tyrosyl-tRNA(Tyr) + 21 L-Alanyl-tRNA(Ala) + 8 L-Arginyl-tRNA(Arg) + 16 L-Asparaginyl-tRNA(Asn) + 6 L-Cysteinyl-tRNA(Cys) + 7 L-Glutaminyl-tRNA(Gln) + 28 Glycyl-tRNA(Gly) + 4 L-Histidyl-tRNA(His) + 26 L-Isoleucyl-tRNA(Ile) + 27 L-Leucyl-tRNA(Leu) + 25 L-Lysine-tRNA (Lys) + 6 L-Methionyl-tRNA (Met) + 9 L-Phenylalanyl-tRNA(Phe) + 7 L-Prolyl-tRNA(Pro) + 23 L-Seryl-tRNA(Ser) + 15 L-Threonyl-tRNA(Thr) + 6 L-Tryptophanyl-tRNA(Trp) + 19 L-Valyl-tRNA(Val) + 17 L-Aspartyl-tRNA(Asp) + 20 L-Glutamyl-tRNA(Glu) -> 1206 H+ + 1206 Phosphate + 603 ADP + 603 GDP + 11 tRNA(Tyr) + 21 tRNA(Ala) + 8 tRNA(Arg) + 16 tRNA(Asn) + 6 tRNA(Cys) + 7 tRNA(Gln) + 28 tRNA(Gly) + 4 tRNA(His) + 26 tRNA(Ile) + 27 tRNA(Leu) + 25 tRNA(Lys) + 6 tRNA(Met) + 9 tRNA(Phe) + 7 tRNA(Pro) + 23 tRNA(Ser) + 15 tRNA(Thr) + 6 tRNA(Trp) + 19 tRNA(Val) + 17 tRNA(Asp) + 20 tRNA (Glu) + PAS_chr3_0915_peptide | cytoplasm | - | - | -
r_PAS_chr3_0916_peptide_translation | 1322 H2O + 661 ATP + 661 GTP + 15 L-Tyrosyl-tRNA(Tyr) + 31 L-Alanyl-tRNA(Ala) + 5 L-Arginyl-tRNA(Arg) + 19 L-Asparaginyl-tRNA(Asn) + 4 L-Cysteinyl-tRNA(Cys) + 7 L-Glutaminyl-tRNA(Gln) + 16 Glycyl-tRNA(Gly) + 30 L-Isoleucyl-tRNA(Ile) + 34 L-Leucyl-tRNA(Leu) + 22 L-Lysine-tRNA (Lys) + 11 L-Methionyl-tRNA (Met) + 26 L-Phenylalanyl-tRNA(Phe) + 8 L-Prolyl-tRNA(Pro) + 35 L-Seryl-tRNA(Ser) + 21 L-Threonyl-tRNA(Thr) + 5 L-Tryptophanyl-tRNA(Trp) + 24 L-Valyl-tRNA(Val) + 10 L-Aspartyl-tRNA(Asp) + 7 L-Glutamyl-tRNA(Glu) -> 1322 H+ + 1322 Phosphate + 661 ADP + 661 GDP + 15 tRNA(Tyr) + 31 tRNA(Ala) + 5 tRNA(Arg) + 19 tRNA(Asn) + 4 tRNA(Cys) + 7 tRNA(Gln) + 16 tRNA(Gly) + 30 tRNA(Ile) + 34 tRNA(Leu) + 22 tRNA(Lys) + 11 tRNA(Met) + 26 tRNA(Phe) + 8 tRNA(Pro) + 35 tRNA(Ser) + 21 tRNA(Thr) + 5 tRNA(Trp) + 24 tRNA(Val) + 10 tRNA(Asp) + 7 tRNA (Glu) + PAS_chr3_0916_peptide | cytoplasm | - | - | -
r_PAS_chr3_0918_peptide_translation | 2410 H2O + 1205 ATP + 1205 GTP + 18 L-Tyrosyl-tRNA(Tyr) + 43 L-Alanyl-tRNA(Ala) + 31 L-Arginyl-tRNA(Arg) + 22 L-Asparaginyl-tRNA(Asn) + 4 L-Cysteinyl-tRNA(Cys) + 26 L-Glutaminyl-tRNA(Gln) + 36 Glycyl-tRNA(Gly) + 12 L-Histidyl-tRNA(His) + 31 L-Isoleucyl-tRNA(Ile) + 73 L-Leucyl-tRNA(Leu) + 46 L-Lysine-tRNA (Lys) + 15 L-Methionyl-tRNA (Met) + 22 L-Phenylalanyl-tRNA(Phe) + 22 L-Prolyl-tRNA(Pro) + 45 L-Seryl-tRNA(Ser) + 30 L-Threonyl-tRNA(Thr) + 4 L-Tryptophanyl-tRNA(Trp) + 39 L-Valyl-tRNA(Val) + 41 L-Aspartyl-tRNA(Asp) + 42 L-Glutamyl-tRNA(Glu) -> 2410 H+ + 2410 Phosphate + 1205 ADP + 1205 GDP + 18 tRNA(Tyr) + 43 tRNA(Ala) + 31 tRNA(Arg) + 22 tRNA(Asn) + 4 tRNA(Cys) + 26 tRNA(Gln) + 36 tRNA(Gly) + 12 tRNA(His) + 31 tRNA(Ile) + 73 tRNA(Leu) + 46 tRNA(Lys) + 15 tRNA(Met) + 22 tRNA(Phe) + 22 tRNA(Pro) + 45 tRNA(Ser) + 30 tRNA(Thr) + 4 tRNA(Trp) + 39 tRNA(Val) + 41 tRNA(Asp) + 42 tRNA (Glu) + PAS_chr3_0918_peptide | cytoplasm | - | - | -
r_PAS_chr3_0922_peptide_translation | 2462 H2O + 1231 ATP + 1231 GTP + 32 L-Tyrosyl-tRNA(Tyr) + 28 L-Alanyl-tRNA(Ala) + 26 L-Arginyl-tRNA(Arg) + 32 L-Asparaginyl-tRNA(Asn) + 8 L-Cysteinyl-tRNA(Cys) + 23 L-Glutaminyl-tRNA(Gln) + 33 Glycyl-tRNA(Gly) + 15 L-Histidyl-tRNA(His) + 31 L-Isoleucyl-tRNA(Ile) + 62 L-Leucyl-tRNA(Leu) + 37 L-Lysine-tRNA (Lys) + 11 L-Methionyl-tRNA (Met) + 37 L-Phenylalanyl-tRNA(Phe) + 27 L-Prolyl-tRNA(Pro) + 46 L-Seryl-tRNA(Ser) + 26 L-Threonyl-tRNA(Thr) + 13 L-Tryptophanyl-tRNA(Trp) + 41 L-Valyl-tRNA(Val) + 44 L-Aspartyl-tRNA(Asp) + 43 L-Glutamyl-tRNA(Glu) -> 2462 H+ + 2462 Phosphate + 1231 ADP + 1231 GDP + 32 tRNA(Tyr) + 28 tRNA(Ala) + 26 tRNA(Arg) + 32 tRNA(Asn) + 8 tRNA(Cys) + 23 tRNA(Gln) + 33 tRNA(Gly) + 15 tRNA(His) + 31 tRNA(Ile) + 62 tRNA(Leu) + 37 tRNA(Lys) + 11 tRNA(Met) + 37 tRNA(Phe) + 27 tRNA(Pro) + 46 tRNA(Ser) + 26 tRNA(Thr) + 13 tRNA(Trp) + 41 tRNA(Val) + 44 tRNA(Asp) + 43 tRNA (Glu) + PAS_chr3_0922_peptide | cytoplasm | - | - | -
r_PAS_chr3_0929_peptide_translation | 5806 H2O + 2903 ATP + 2903 GTP + 60 L-Tyrosyl-tRNA(Tyr) + 70 L-Alanyl-tRNA(Ala) + 57 L-Arginyl-tRNA(Arg) + 80 L-Asparaginyl-tRNA(Asn) + 10 L-Cysteinyl-tRNA(Cys) + 58 L-Glutaminyl-tRNA(Gln) + 61 Glycyl-tRNA(Gly) + 27 L-Histidyl-tRNA(His) + 120 L-Isoleucyl-tRNA(Ile) + 157 L-Leucyl-tRNA(Leu) + 91 L-Lysine-tRNA (Lys) + 19 L-Methionyl-tRNA (Met) + 75 L-Phenylalanyl-tRNA(Phe) + 59 L-Prolyl-tRNA(Pro) + 116 L-Seryl-tRNA(Ser) + 73 L-Threonyl-tRNA(Thr) + 20 L-Tryptophanyl-tRNA(Trp) + 91 L-Valyl-tRNA(Val) + 109 L-Aspartyl-tRNA(Asp) + 98 L-Glutamyl-tRNA(Glu) -> 5806 H+ + 5806 Phosphate + 2903 ADP + 2903 GDP + 60 tRNA(Tyr) + 70 tRNA(Ala) + 57 tRNA(Arg) + 80 tRNA(Asn) + 10 tRNA(Cys) + 58 tRNA(Gln) + 61 tRNA(Gly) + 27 tRNA(His) + 120 tRNA(Ile) + 157 tRNA(Leu) + 91 tRNA(Lys) + 19 tRNA(Met) + 75 tRNA(Phe) + 59 tRNA(Pro) + 116 tRNA(Ser) + 73 tRNA(Thr) + 20 tRNA(Trp) + 91 tRNA(Val) + 109 tRNA(Asp) + 98 tRNA (Glu) + PAS_chr3_0929_peptide | cytoplasm | - | - | -
r_PAS_chr3_0932_peptide_translation | 1466 H2O + 733 ATP + 733 GTP + 17 L-Tyrosyl-tRNA(Tyr) + 35 L-Alanyl-tRNA(Ala) + 14 L-Arginyl-tRNA(Arg) + 18 L-Asparaginyl-tRNA(Asn) + 2 L-Cysteinyl-tRNA(Cys) + 11 L-Glutaminyl-tRNA(Gln) + 31 Glycyl-tRNA(Gly) + 11 L-Histidyl-tRNA(His) + 21 L-Isoleucyl-tRNA(Ile) + 32 L-Leucyl-tRNA(Leu) + 31 L-Lysine-tRNA (Lys) + 5 L-Methionyl-tRNA (Met) + 7 L-Phenylalanyl-tRNA(Phe) + 14 L-Prolyl-tRNA(Pro) + 12 L-Seryl-tRNA(Ser) + 18 L-Threonyl-tRNA(Thr) + 5 L-Tryptophanyl-tRNA(Trp) + 35 L-Valyl-tRNA(Val) + 23 L-Aspartyl-tRNA(Asp) + 24 L-Glutamyl-tRNA(Glu) -> 1466 H+ + 1466 Phosphate + 733 ADP + 733 GDP + 17 tRNA(Tyr) + 35 tRNA(Ala) + 14 tRNA(Arg) + 18 tRNA(Asn) + 2 tRNA(Cys) + 11 tRNA(Gln) + 31 tRNA(Gly) + 11 tRNA(His) + 21 tRNA(Ile) + 32 tRNA(Leu) + 31 tRNA(Lys) + 5 tRNA(Met) + 7 tRNA(Phe) + 14 tRNA(Pro) + 12 tRNA(Ser) + 18 tRNA(Thr) + 5 tRNA(Trp) + 35 tRNA(Val) + 23 tRNA(Asp) + 24 tRNA (Glu) + PAS_chr3_0932_peptide | cytoplasm | - | - | -
r_PAS_chr3_0936_peptide_translation | 1474 H2O + 737 ATP + 737 GTP + 6 L-Tyrosyl-tRNA(Tyr) + 24 L-Alanyl-tRNA(Ala) + 23 L-Arginyl-tRNA(Arg) + 16 L-Asparaginyl-tRNA(Asn) + 6 L-Cysteinyl-tRNA(Cys) + 11 L-Glutaminyl-tRNA(Gln) + 33 Glycyl-tRNA(Gly) + 12 L-Histidyl-tRNA(His) + 29 L-Isoleucyl-tRNA(Ile) + 34 L-Leucyl-tRNA(Leu) + 23 L-Lysine-tRNA (Lys) + 7 L-Methionyl-tRNA (Met) + 10 L-Phenylalanyl-tRNA(Phe) + 17 L-Prolyl-tRNA(Pro) + 22 L-Seryl-tRNA(Ser) + 18 L-Threonyl-tRNA(Thr) + 3 L-Tryptophanyl-tRNA(Trp) + 23 L-Valyl-tRNA(Val) + 27 L-Aspartyl-tRNA(Asp) + 24 L-Glutamyl-tRNA(Glu) -> 1474 H+ + 1474 Phosphate + 737 ADP + 737 GDP + 6 tRNA(Tyr) + 24 tRNA(Ala) + 23 tRNA(Arg) + 16 tRNA(Asn) + 6 tRNA(Cys) + 11 tRNA(Gln) + 33 tRNA(Gly) + 12 tRNA(His) + 29 tRNA(Ile) + 34 tRNA(Leu) + 23 tRNA(Lys) + 7 tRNA(Met) + 10 tRNA(Phe) + 17 tRNA(Pro) + 22 tRNA(Ser) + 18 tRNA(Thr) + 3 tRNA(Trp) + 23 tRNA(Val) + 27 tRNA(Asp) + 24 tRNA (Glu) + PAS_chr3_0936_peptide | cytoplasm | - | - | -
r_PAS_chr3_0937_peptide_translation | 2022 H2O + 1011 ATP + 1011 GTP + 19 L-Tyrosyl-tRNA(Tyr) + 35 L-Alanyl-tRNA(Ala) + 22 L-Arginyl-tRNA(Arg) + 34 L-Asparaginyl-tRNA(Asn) + 4 L-Cysteinyl-tRNA(Cys) + 19 L-Glutaminyl-tRNA(Gln) + 27 Glycyl-tRNA(Gly) + 7 L-Histidyl-tRNA(His) + 29 L-Isoleucyl-tRNA(Ile) + 49 L-Leucyl-tRNA(Leu) + 33 L-Lysine-tRNA (Lys) + 9 L-Methionyl-tRNA (Met) + 28 L-Phenylalanyl-tRNA(Phe) + 23 L-Prolyl-tRNA(Pro) + 45 L-Seryl-tRNA(Ser) + 20 L-Threonyl-tRNA(Thr) + 2 L-Tryptophanyl-tRNA(Trp) + 35 L-Valyl-tRNA(Val) + 33 L-Aspartyl-tRNA(Asp) + 32 L-Glutamyl-tRNA(Glu) -> 2022 H+ + 2022 Phosphate + 1011 ADP + 1011 GDP + 19 tRNA(Tyr) + 35 tRNA(Ala) + 22 tRNA(Arg) + 34 tRNA(Asn) + 4 tRNA(Cys) + 19 tRNA(Gln) + 27 tRNA(Gly) + 7 tRNA(His) + 29 tRNA(Ile) + 49 tRNA(Leu) + 33 tRNA(Lys) + 9 tRNA(Met) + 28 tRNA(Phe) + 23 tRNA(Pro) + 45 tRNA(Ser) + 20 tRNA(Thr) + 2 tRNA(Trp) + 35 tRNA(Val) + 33 tRNA(Asp) + 32 tRNA (Glu) + PAS_chr3_0937_peptide | cytoplasm | - | - | -
r_PAS_chr3_0939_peptide_translation | 1446 H2O + 723 ATP + 723 GTP + 17 L-Tyrosyl-tRNA(Tyr) + 24 L-Alanyl-tRNA(Ala) + 11 L-Arginyl-tRNA(Arg) + 15 L-Asparaginyl-tRNA(Asn) + 4 L-Cysteinyl-tRNA(Cys) + 12 L-Glutaminyl-tRNA(Gln) + 11 Glycyl-tRNA(Gly) + 19 L-Histidyl-tRNA(His) + 19 L-Isoleucyl-tRNA(Ile) + 45 L-Leucyl-tRNA(Leu) + 20 L-Lysine-tRNA (Lys) + 7 L-Methionyl-tRNA (Met) + 27 L-Phenylalanyl-tRNA(Phe) + 23 L-Prolyl-tRNA(Pro) + 24 L-Seryl-tRNA(Ser) + 22 L-Threonyl-tRNA(Thr) + 7 L-Tryptophanyl-tRNA(Trp) + 25 L-Valyl-tRNA(Val) + 15 L-Aspartyl-tRNA(Asp) + 14 L-Glutamyl-tRNA(Glu) -> 1446 H+ + 1446 Phosphate + 723 ADP + 723 GDP + 17 tRNA(Tyr) + 24 tRNA(Ala) + 11 tRNA(Arg) + 15 tRNA(Asn) + 4 tRNA(Cys) + 12 tRNA(Gln) + 11 tRNA(Gly) + 19 tRNA(His) + 19 tRNA(Ile) + 45 tRNA(Leu) + 20 tRNA(Lys) + 7 tRNA(Met) + 27 tRNA(Phe) + 23 tRNA(Pro) + 24 tRNA(Ser) + 22 tRNA(Thr) + 7 tRNA(Trp) + 25 tRNA(Val) + 15 tRNA(Asp) + 14 tRNA (Glu) + PAS_chr3_0939_peptide | cytoplasm | - | - | -
r_PAS_chr3_0942_peptide_translation | 450 H2O + 225 ATP + 225 GTP + 3 L-Tyrosyl-tRNA(Tyr) + 7 L-Alanyl-tRNA(Ala) + 5 L-Arginyl-tRNA(Arg) + 6 L-Asparaginyl-tRNA(Asn) + 9 L-Cysteinyl-tRNA(Cys) + 8 L-Glutaminyl-tRNA(Gln) + 8 Glycyl-tRNA(Gly) + L-Histidyl-tRNA(His) + 4 L-Isoleucyl-tRNA(Ile) + 6 L-Leucyl-tRNA(Leu) + 6 L-Lysine-tRNA (Lys) + 7 L-Methionyl-tRNA (Met) + 6 L-Phenylalanyl-tRNA(Phe) + 6 L-Prolyl-tRNA(Pro) + 4 L-Seryl-tRNA(Ser) + 6 L-Threonyl-tRNA(Thr) + 2 L-Tryptophanyl-tRNA(Trp) + 5 L-Valyl-tRNA(Val) + 9 L-Aspartyl-tRNA(Asp) + 4 L-Glutamyl-tRNA(Glu) -> 450 H+ + 450 Phosphate + 225 ADP + 225 GDP + 3 tRNA(Tyr) + 7 tRNA(Ala) + 5 tRNA(Arg) + 6 tRNA(Asn) + 9 tRNA(Cys) + 8 tRNA(Gln) + 8 tRNA(Gly) + tRNA(His) + 4 tRNA(Ile) + 6 tRNA(Leu) + 6 tRNA(Lys) + 7 tRNA(Met) + 6 tRNA(Phe) + 6 tRNA(Pro) + 4 tRNA(Ser) + 6 tRNA(Thr) + 2 tRNA(Trp) + 5 tRNA(Val) + 9 tRNA(Asp) + 4 tRNA (Glu) + PAS_chr3_0942_peptide | cytoplasm | - | - | -
r_PAS_chr3_0943_peptide_translation | 1306 H2O + 653 ATP + 653 GTP + 9 L-Tyrosyl-tRNA(Tyr) + 19 L-Alanyl-tRNA(Ala) + 23 L-Arginyl-tRNA(Arg) + 12 L-Asparaginyl-tRNA(Asn) + 3 L-Cysteinyl-tRNA(Cys) + 13 L-Glutaminyl-tRNA(Gln) + 24 Glycyl-tRNA(Gly) + 13 L-Histidyl-tRNA(His) + 16 L-Isoleucyl-tRNA(Ile) + 28 L-Leucyl-tRNA(Leu) + 16 L-Lysine-tRNA (Lys) + 7 L-Methionyl-tRNA (Met) + 18 L-Phenylalanyl-tRNA(Phe) + 18 L-Prolyl-tRNA(Pro) + 21 L-Seryl-tRNA(Ser) + 15 L-Threonyl-tRNA(Thr) + 8 L-Tryptophanyl-tRNA(Trp) + 15 L-Valyl-tRNA(Val) + 24 L-Aspartyl-tRNA(Asp) + 24 L-Glutamyl-tRNA(Glu) -> 1306 H+ + 1306 Phosphate + 653 ADP + 653 GDP + 9 tRNA(Tyr) + 19 tRNA(Ala) + 23 tRNA(Arg) + 12 tRNA(Asn) + 3 tRNA(Cys) + 13 tRNA(Gln) + 24 tRNA(Gly) + 13 tRNA(His) + 16 tRNA(Ile) + 28 tRNA(Leu) + 16 tRNA(Lys) + 7 tRNA(Met) + 18 tRNA(Phe) + 18 tRNA(Pro) + 21 tRNA(Ser) + 15 tRNA(Thr) + 8 tRNA(Trp) + 15 tRNA(Val) + 24 tRNA(Asp) + 24 tRNA (Glu) + PAS_chr3_0943_peptide | cytoplasm | - | - | -
r_PAS_chr3_0944_peptide_translation | 866 H2O + 433 ATP + 433 GTP + 8 L-Tyrosyl-tRNA(Tyr) + 7 L-Alanyl-tRNA(Ala) + 11 L-Arginyl-tRNA(Arg) + 7 L-Asparaginyl-tRNA(Asn) + 5 L-Cysteinyl-tRNA(Cys) + 7 L-Glutaminyl-tRNA(Gln) + 15 Glycyl-tRNA(Gly) + 3 L-Histidyl-tRNA(His) + 14 L-Isoleucyl-tRNA(Ile) + 36 L-Leucyl-tRNA(Leu) + 12 L-Lysine-tRNA (Lys) + 5 L-Methionyl-tRNA (Met) + 6 L-Phenylalanyl-tRNA(Phe) + 8 L-Prolyl-tRNA(Pro) + 19 L-Seryl-tRNA(Ser) + 10 L-Threonyl-tRNA(Thr) + 3 L-Tryptophanyl-tRNA(Trp) + 25 L-Valyl-tRNA(Val) + 7 L-Aspartyl-tRNA(Asp) + 8 L-Glutamyl-tRNA(Glu) -> 866 H+ + 866 Phosphate + 433 ADP + 433 GDP + 8 tRNA(Tyr) + 7 tRNA(Ala) + 11 tRNA(Arg) + 7 tRNA(Asn) + 5 tRNA(Cys) + 7 tRNA(Gln) + 15 tRNA(Gly) + 3 tRNA(His) + 14 tRNA(Ile) + 36 tRNA(Leu) + 12 tRNA(Lys) + 5 tRNA(Met) + 6 tRNA(Phe) + 8 tRNA(Pro) + 19 tRNA(Ser) + 10 tRNA(Thr) + 3 tRNA(Trp) + 25 tRNA(Val) + 7 tRNA(Asp) + 8 tRNA (Glu) + PAS_chr3_0944_peptide | cytoplasm | - | - | -
r_PAS_chr3_0949_peptide_translation | 2358 H2O + 1179 ATP + 1179 GTP + 20 L-Tyrosyl-tRNA(Tyr) + 41 L-Alanyl-tRNA(Ala) + 38 L-Arginyl-tRNA(Arg) + 21 L-Asparaginyl-tRNA(Asn) + 7 L-Cysteinyl-tRNA(Cys) + 25 L-Glutaminyl-tRNA(Gln) + 36 Glycyl-tRNA(Gly) + 14 L-Histidyl-tRNA(His) + 32 L-Isoleucyl-tRNA(Ile) + 52 L-Leucyl-tRNA(Leu) + 44 L-Lysine-tRNA (Lys) + 20 L-Methionyl-tRNA (Met) + 30 L-Phenylalanyl-tRNA(Phe) + 31 L-Prolyl-tRNA(Pro) + 15 L-Seryl-tRNA(Ser) + 39 L-Threonyl-tRNA(Thr) + 2 L-Tryptophanyl-tRNA(Trp) + 25 L-Valyl-tRNA(Val) + 42 L-Aspartyl-tRNA(Asp) + 55 L-Glutamyl-tRNA(Glu) -> 2358 H+ + 2358 Phosphate + 1179 ADP + 1179 GDP + 20 tRNA(Tyr) + 41 tRNA(Ala) + 38 tRNA(Arg) + 21 tRNA(Asn) + 7 tRNA(Cys) + 25 tRNA(Gln) + 36 tRNA(Gly) + 14 tRNA(His) + 32 tRNA(Ile) + 52 tRNA(Leu) + 44 tRNA(Lys) + 20 tRNA(Met) + 30 tRNA(Phe) + 31 tRNA(Pro) + 15 tRNA(Ser) + 39 tRNA(Thr) + 2 tRNA(Trp) + 25 tRNA(Val) + 42 tRNA(Asp) + 55 tRNA (Glu) + PAS_chr3_0949_peptide | cytoplasm | - | - | -
r_PAS_chr3_0951_peptide_translation | 998 H2O + 499 ATP + 499 GTP + 6 L-Tyrosyl-tRNA(Tyr) + 23 L-Alanyl-tRNA(Ala) + 9 L-Arginyl-tRNA(Arg) + 14 L-Asparaginyl-tRNA(Asn) + L-Cysteinyl-tRNA(Cys) + 11 L-Glutaminyl-tRNA(Gln) + 18 Glycyl-tRNA(Gly) + 3 L-Histidyl-tRNA(His) + 17 L-Isoleucyl-tRNA(Ile) + 17 L-Leucyl-tRNA(Leu) + 20 L-Lysine-tRNA (Lys) + 3 L-Methionyl-tRNA (Met) + 10 L-Phenylalanyl-tRNA(Phe) + 8 L-Prolyl-tRNA(Pro) + 13 L-Seryl-tRNA(Ser) + 13 L-Threonyl-tRNA(Thr) + 2 L-Tryptophanyl-tRNA(Trp) + 29 L-Valyl-tRNA(Val) + 16 L-Aspartyl-tRNA(Asp) + 16 L-Glutamyl-tRNA(Glu) -> 998 H+ + 998 Phosphate + 499 ADP + 499 GDP + 6 tRNA(Tyr) + 23 tRNA(Ala) + 9 tRNA(Arg) + 14 tRNA(Asn) + tRNA(Cys) + 11 tRNA(Gln) + 18 tRNA(Gly) + 3 tRNA(His) + 17 tRNA(Ile) + 17 tRNA(Leu) + 20 tRNA(Lys) + 3 tRNA(Met) + 10 tRNA(Phe) + 8 tRNA(Pro) + 13 tRNA(Ser) + 13 tRNA(Thr) + 2 tRNA(Trp) + 29 tRNA(Val) + 16 tRNA(Asp) + 16 tRNA (Glu) + PAS_chr3_0951_peptide | cytoplasm | - | - | -
r_PAS_chr3_0954_peptide_translation | 1450 H2O + 725 ATP + 725 GTP + 9 L-Tyrosyl-tRNA(Tyr) + 21 L-Alanyl-tRNA(Ala) + 18 L-Arginyl-tRNA(Arg) + 8 L-Asparaginyl-tRNA(Asn) + 4 L-Cysteinyl-tRNA(Cys) + 19 L-Glutaminyl-tRNA(Gln) + 31 Glycyl-tRNA(Gly) + 7 L-Histidyl-tRNA(His) + 26 L-Isoleucyl-tRNA(Ile) + 35 L-Leucyl-tRNA(Leu) + 25 L-Lysine-tRNA (Lys) + 12 L-Methionyl-tRNA (Met) + 21 L-Phenylalanyl-tRNA(Phe) + 20 L-Prolyl-tRNA(Pro) + 17 L-Seryl-tRNA(Ser) + 14 L-Threonyl-tRNA(Thr) + 8 L-Tryptophanyl-tRNA(Trp) + 21 L-Valyl-tRNA(Val) + 22 L-Aspartyl-tRNA(Asp) + 24 L-Glutamyl-tRNA(Glu) -> 1450 H+ + 1450 Phosphate + 725 ADP + 725 GDP + 9 tRNA(Tyr) + 21 tRNA(Ala) + 18 tRNA(Arg) + 8 tRNA(Asn) + 4 tRNA(Cys) + 19 tRNA(Gln) + 31 tRNA(Gly) + 7 tRNA(His) + 26 tRNA(Ile) + 35 tRNA(Leu) + 25 tRNA(Lys) + 12 tRNA(Met) + 21 tRNA(Phe) + 20 tRNA(Pro) + 17 tRNA(Ser) + 14 tRNA(Thr) + 8 tRNA(Trp) + 21 tRNA(Val) + 22 tRNA(Asp) + 24 tRNA (Glu) + PAS_chr3_0954_peptide | cytoplasm | - | - | -
r_PAS_chr3_0957_peptide_translation | 2066 H2O + 1033 ATP + 1033 GTP + 20 L-Tyrosyl-tRNA(Tyr) + 21 L-Alanyl-tRNA(Ala) + 22 L-Arginyl-tRNA(Arg) + 20 L-Asparaginyl-tRNA(Asn) + 5 L-Cysteinyl-tRNA(Cys) + 16 L-Glutaminyl-tRNA(Gln) + 31 Glycyl-tRNA(Gly) + 15 L-Histidyl-tRNA(His) + 21 L-Isoleucyl-tRNA(Ile) + 57 L-Leucyl-tRNA(Leu) + 38 L-Lysine-tRNA (Lys) + 15 L-Methionyl-tRNA (Met) + 29 L-Phenylalanyl-tRNA(Phe) + 29 L-Prolyl-tRNA(Pro) + 38 L-Seryl-tRNA(Ser) + 33 L-Threonyl-tRNA(Thr) + 10 L-Tryptophanyl-tRNA(Trp) + 37 L-Valyl-tRNA(Val) + 31 L-Aspartyl-tRNA(Asp) + 28 L-Glutamyl-tRNA(Glu) -> 2066 H+ + 2066 Phosphate + 1033 ADP + 1033 GDP + 20 tRNA(Tyr) + 21 tRNA(Ala) + 22 tRNA(Arg) + 20 tRNA(Asn) + 5 tRNA(Cys) + 16 tRNA(Gln) + 31 tRNA(Gly) + 15 tRNA(His) + 21 tRNA(Ile) + 57 tRNA(Leu) + 38 tRNA(Lys) + 15 tRNA(Met) + 29 tRNA(Phe) + 29 tRNA(Pro) + 38 tRNA(Ser) + 33 tRNA(Thr) + 10 tRNA(Trp) + 37 tRNA(Val) + 31 tRNA(Asp) + 28 tRNA (Glu) + PAS_chr3_0957_peptide | cytoplasm | - | - | -
r_PAS_chr3_0962_peptide_translation | 1950 H2O + 975 ATP + 975 GTP + 15 L-Tyrosyl-tRNA(Tyr) + 34 L-Alanyl-tRNA(Ala) + 17 L-Arginyl-tRNA(Arg) + 18 L-Asparaginyl-tRNA(Asn) + 4 L-Cysteinyl-tRNA(Cys) + 20 L-Glutaminyl-tRNA(Gln) + 35 Glycyl-tRNA(Gly) + 12 L-Histidyl-tRNA(His) + 44 L-Isoleucyl-tRNA(Ile) + 44 L-Leucyl-tRNA(Leu) + 35 L-Lysine-tRNA (Lys) + 11 L-Methionyl-tRNA (Met) + 16 L-Phenylalanyl-tRNA(Phe) + 20 L-Prolyl-tRNA(Pro) + 33 L-Seryl-tRNA(Ser) + 28 L-Threonyl-tRNA(Thr) + 4 L-Tryptophanyl-tRNA(Trp) + 36 L-Valyl-tRNA(Val) + 26 L-Aspartyl-tRNA(Asp) + 35 L-Glutamyl-tRNA(Glu) -> 1950 H+ + 1950 Phosphate + 975 ADP + 975 GDP + 15 tRNA(Tyr) + 34 tRNA(Ala) + 17 tRNA(Arg) + 18 tRNA(Asn) + 4 tRNA(Cys) + 20 tRNA(Gln) + 35 tRNA(Gly) + 12 tRNA(His) + 44 tRNA(Ile) + 44 tRNA(Leu) + 35 tRNA(Lys) + 11 tRNA(Met) + 16 tRNA(Phe) + 20 tRNA(Pro) + 33 tRNA(Ser) + 28 tRNA(Thr) + 4 tRNA(Trp) + 36 tRNA(Val) + 26 tRNA(Asp) + 35 tRNA (Glu) + PAS_chr3_0962_peptide | cytoplasm | - | - | -
r_PAS_chr3_0965_peptide_translation | 2230 H2O + 1115 ATP + 1115 GTP + 20 L-Tyrosyl-tRNA(Tyr) + 29 L-Alanyl-tRNA(Ala) + 21 L-Arginyl-tRNA(Arg) + 35 L-Asparaginyl-tRNA(Asn) + 9 L-Cysteinyl-tRNA(Cys) + 13 L-Glutaminyl-tRNA(Gln) + 29 Glycyl-tRNA(Gly) + 17 L-Histidyl-tRNA(His) + 39 L-Isoleucyl-tRNA(Ile) + 61 L-Leucyl-tRNA(Leu) + 38 L-Lysine-tRNA (Lys) + 10 L-Methionyl-tRNA (Met) + 23 L-Phenylalanyl-tRNA(Phe) + 23 L-Prolyl-tRNA(Pro) + 45 L-Seryl-tRNA(Ser) + 32 L-Threonyl-tRNA(Thr) + 7 L-Tryptophanyl-tRNA(Trp) + 35 L-Valyl-tRNA(Val) + 36 L-Aspartyl-tRNA(Asp) + 35 L-Glutamyl-tRNA(Glu) -> 2230 H+ + 2230 Phosphate + 1115 ADP + 1115 GDP + 20 tRNA(Tyr) + 29 tRNA(Ala) + 21 tRNA(Arg) + 35 tRNA(Asn) + 9 tRNA(Cys) + 13 tRNA(Gln) + 29 tRNA(Gly) + 17 tRNA(His) + 39 tRNA(Ile) + 61 tRNA(Leu) + 38 tRNA(Lys) + 10 tRNA(Met) + 23 tRNA(Phe) + 23 tRNA(Pro) + 45 tRNA(Ser) + 32 tRNA(Thr) + 7 tRNA(Trp) + 35 tRNA(Val) + 36 tRNA(Asp) + 35 tRNA (Glu) + PAS_chr3_0965_peptide | cytoplasm | - | - | -
r_PAS_chr3_0975_peptide_translation | 1118 H2O + 559 ATP + 559 GTP + 4 L-Tyrosyl-tRNA(Tyr) + 30 L-Alanyl-tRNA(Ala) + 12 L-Arginyl-tRNA(Arg) + 15 L-Asparaginyl-tRNA(Asn) + 7 L-Cysteinyl-tRNA(Cys) + 10 L-Glutaminyl-tRNA(Gln) + 26 Glycyl-tRNA(Gly) + 4 L-Histidyl-tRNA(His) + 17 L-Isoleucyl-tRNA(Ile) + 22 L-Leucyl-tRNA(Leu) + 19 L-Lysine-tRNA (Lys) + 4 L-Methionyl-tRNA (Met) + 16 L-Phenylalanyl-tRNA(Phe) + 10 L-Prolyl-tRNA(Pro) + 13 L-Seryl-tRNA(Ser) + 13 L-Threonyl-tRNA(Thr) + L-Tryptophanyl-tRNA(Trp) + 29 L-Valyl-tRNA(Val) + 15 L-Aspartyl-tRNA(Asp) + 12 L-Glutamyl-tRNA(Glu) -> 1118 H+ + 1118 Phosphate + 559 ADP + 559 GDP + 4 tRNA(Tyr) + 30 tRNA(Ala) + 12 tRNA(Arg) + 15 tRNA(Asn) + 7 tRNA(Cys) + 10 tRNA(Gln) + 26 tRNA(Gly) + 4 tRNA(His) + 17 tRNA(Ile) + 22 tRNA(Leu) + 19 tRNA(Lys) + 4 tRNA(Met) + 16 tRNA(Phe) + 10 tRNA(Pro) + 13 tRNA(Ser) + 13 tRNA(Thr) + tRNA(Trp) + 29 tRNA(Val) + 15 tRNA(Asp) + 12 tRNA (Glu) + PAS_chr3_0975_peptide | cytoplasm | - | - | -
r_PAS_chr3_0987_peptide_translation | 1994 H2O + 997 ATP + 997 GTP + 16 L-Tyrosyl-tRNA(Tyr) + 49 L-Alanyl-tRNA(Ala) + 12 L-Arginyl-tRNA(Arg) + 24 L-Asparaginyl-tRNA(Asn) + 9 L-Cysteinyl-tRNA(Cys) + 14 L-Glutaminyl-tRNA(Gln) + 47 Glycyl-tRNA(Gly) + 8 L-Histidyl-tRNA(His) + 33 L-Isoleucyl-tRNA(Ile) + 40 L-Leucyl-tRNA(Leu) + 38 L-Lysine-tRNA (Lys) + 6 L-Methionyl-tRNA (Met) + 25 L-Phenylalanyl-tRNA(Phe) + 21 L-Prolyl-tRNA(Pro) + 20 L-Seryl-tRNA(Ser) + 31 L-Threonyl-tRNA(Thr) + 6 L-Tryptophanyl-tRNA(Trp) + 39 L-Valyl-tRNA(Val) + 25 L-Aspartyl-tRNA(Asp) + 35 L-Glutamyl-tRNA(Glu) -> 1994 H+ + 1994 Phosphate + 997 ADP + 997 GDP + 16 tRNA(Tyr) + 49 tRNA(Ala) + 12 tRNA(Arg) + 24 tRNA(Asn) + 9 tRNA(Cys) + 14 tRNA(Gln) + 47 tRNA(Gly) + 8 tRNA(His) + 33 tRNA(Ile) + 40 tRNA(Leu) + 38 tRNA(Lys) + 6 tRNA(Met) + 25 tRNA(Phe) + 21 tRNA(Pro) + 20 tRNA(Ser) + 31 tRNA(Thr) + 6 tRNA(Trp) + 39 tRNA(Val) + 25 tRNA(Asp) + 35 tRNA (Glu) + PAS_chr3_0987_peptide | cytoplasm | - | - | -
r_PAS_chr3_0996_peptide_translation | 1198 H2O + 599 ATP + 599 GTP + 12 L-Tyrosyl-tRNA(Tyr) + 11 L-Alanyl-tRNA(Ala) + 16 L-Arginyl-tRNA(Arg) + 9 L-Asparaginyl-tRNA(Asn) + 8 L-Cysteinyl-tRNA(Cys) + 11 L-Glutaminyl-tRNA(Gln) + 22 Glycyl-tRNA(Gly) + 10 L-Histidyl-tRNA(His) + 15 L-Isoleucyl-tRNA(Ile) + 25 L-Leucyl-tRNA(Leu) + 22 L-Lysine-tRNA (Lys) + 12 L-Methionyl-tRNA (Met) + 18 L-Phenylalanyl-tRNA(Phe) + 18 L-Prolyl-tRNA(Pro) + 11 L-Seryl-tRNA(Ser) + 18 L-Threonyl-tRNA(Thr) + 4 L-Tryptophanyl-tRNA(Trp) + 17 L-Valyl-tRNA(Val) + 25 L-Aspartyl-tRNA(Asp) + 15 L-Glutamyl-tRNA(Glu) -> 1198 H+ + 1198 Phosphate + 599 ADP + 599 GDP + 12 tRNA(Tyr) + 11 tRNA(Ala) + 16 tRNA(Arg) + 9 tRNA(Asn) + 8 tRNA(Cys) + 11 tRNA(Gln) + 22 tRNA(Gly) + 10 tRNA(His) + 15 tRNA(Ile) + 25 tRNA(Leu) + 22 tRNA(Lys) + 12 tRNA(Met) + 18 tRNA(Phe) + 18 tRNA(Pro) + 11 tRNA(Ser) + 18 tRNA(Thr) + 4 tRNA(Trp) + 17 tRNA(Val) + 25 tRNA(Asp) + 15 tRNA (Glu) + PAS_chr3_0996_peptide | cytoplasm | - | - | -
r_PAS_chr3_0999_peptide_translation | 2318 H2O + 1159 ATP + 1159 GTP + 30 L-Tyrosyl-tRNA(Tyr) + 33 L-Alanyl-tRNA(Ala) + 19 L-Arginyl-tRNA(Arg) + 18 L-Asparaginyl-tRNA(Asn) + 7 L-Cysteinyl-tRNA(Cys) + 11 L-Glutaminyl-tRNA(Gln) + 25 Glycyl-tRNA(Gly) + 14 L-Histidyl-tRNA(His) + 45 L-Isoleucyl-tRNA(Ile) + 89 L-Leucyl-tRNA(Leu) + 26 L-Lysine-tRNA (Lys) + 10 L-Methionyl-tRNA (Met) + 53 L-Phenylalanyl-tRNA(Phe) + 27 L-Prolyl-tRNA(Pro) + 52 L-Seryl-tRNA(Ser) + 27 L-Threonyl-tRNA(Thr) + 15 L-Tryptophanyl-tRNA(Trp) + 44 L-Valyl-tRNA(Val) + 19 L-Aspartyl-tRNA(Asp) + 15 L-Glutamyl-tRNA(Glu) -> 2318 H+ + 2318 Phosphate + 1159 ADP + 1159 GDP + 30 tRNA(Tyr) + 33 tRNA(Ala) + 19 tRNA(Arg) + 18 tRNA(Asn) + 7 tRNA(Cys) + 11 tRNA(Gln) + 25 tRNA(Gly) + 14 tRNA(His) + 45 tRNA(Ile) + 89 tRNA(Leu) + 26 tRNA(Lys) + 10 tRNA(Met) + 53 tRNA(Phe) + 27 tRNA(Pro) + 52 tRNA(Ser) + 27 tRNA(Thr) + 15 tRNA(Trp) + 44 tRNA(Val) + 19 tRNA(Asp) + 15 tRNA (Glu) + PAS_chr3_0999_peptide | cytoplasm | - | - | -
r_PAS_chr3_1002_peptide_translation | 1002 H2O + 501 ATP + 501 GTP + 11 L-Tyrosyl-tRNA(Tyr) + 13 L-Alanyl-tRNA(Ala) + 10 L-Arginyl-tRNA(Arg) + 15 L-Asparaginyl-tRNA(Asn) + 3 L-Cysteinyl-tRNA(Cys) + 8 L-Glutaminyl-tRNA(Gln) + 12 Glycyl-tRNA(Gly) + 9 L-Histidyl-tRNA(His) + 12 L-Isoleucyl-tRNA(Ile) + 31 L-Leucyl-tRNA(Leu) + 16 L-Lysine-tRNA (Lys) + 4 L-Methionyl-tRNA (Met) + 13 L-Phenylalanyl-tRNA(Phe) + 12 L-Prolyl-tRNA(Pro) + 11 L-Seryl-tRNA(Ser) + 8 L-Threonyl-tRNA(Thr) + 4 L-Tryptophanyl-tRNA(Trp) + 17 L-Valyl-tRNA(Val) + 20 L-Aspartyl-tRNA(Asp) + 21 L-Glutamyl-tRNA(Glu) -> 1002 H+ + 1002 Phosphate + 501 ADP + 501 GDP + 11 tRNA(Tyr) + 13 tRNA(Ala) + 10 tRNA(Arg) + 15 tRNA(Asn) + 3 tRNA(Cys) + 8 tRNA(Gln) + 12 tRNA(Gly) + 9 tRNA(His) + 12 tRNA(Ile) + 31 tRNA(Leu) + 16 tRNA(Lys) + 4 tRNA(Met) + 13 tRNA(Phe) + 12 tRNA(Pro) + 11 tRNA(Ser) + 8 tRNA(Thr) + 4 tRNA(Trp) + 17 tRNA(Val) + 20 tRNA(Asp) + 21 tRNA (Glu) + PAS_chr3_1002_peptide | cytoplasm | - | - | -
r_PAS_chr3_1006_peptide_translation | 1526 H2O + 763 ATP + 763 GTP + 14 L-Tyrosyl-tRNA(Tyr) + 23 L-Alanyl-tRNA(Ala) + 9 L-Arginyl-tRNA(Arg) + 20 L-Asparaginyl-tRNA(Asn) + 5 L-Cysteinyl-tRNA(Cys) + 12 L-Glutaminyl-tRNA(Gln) + 18 Glycyl-tRNA(Gly) + 5 L-Histidyl-tRNA(His) + 23 L-Isoleucyl-tRNA(Ile) + 30 L-Leucyl-tRNA(Leu) + 31 L-Lysine-tRNA (Lys) + 13 L-Methionyl-tRNA (Met) + 18 L-Phenylalanyl-tRNA(Phe) + 11 L-Prolyl-tRNA(Pro) + 35 L-Seryl-tRNA(Ser) + 25 L-Threonyl-tRNA(Thr) + 2 L-Tryptophanyl-tRNA(Trp) + 22 L-Valyl-tRNA(Val) + 32 L-Aspartyl-tRNA(Asp) + 33 L-Glutamyl-tRNA(Glu) -> 1526 H+ + 1526 Phosphate + 763 ADP + 763 GDP + 14 tRNA(Tyr) + 23 tRNA(Ala) + 9 tRNA(Arg) + 20 tRNA(Asn) + 5 tRNA(Cys) + 12 tRNA(Gln) + 18 tRNA(Gly) + 5 tRNA(His) + 23 tRNA(Ile) + 30 tRNA(Leu) + 31 tRNA(Lys) + 13 tRNA(Met) + 18 tRNA(Phe) + 11 tRNA(Pro) + 35 tRNA(Ser) + 25 tRNA(Thr) + 2 tRNA(Trp) + 22 tRNA(Val) + 32 tRNA(Asp) + 33 tRNA (Glu) + PAS_chr3_1006_peptide | cytoplasm | - | - | -
r_PAS_chr3_1007_peptide_translation | 1350 H2O + 675 ATP + 675 GTP + 12 L-Tyrosyl-tRNA(Tyr) + 14 L-Alanyl-tRNA(Ala) + 14 L-Arginyl-tRNA(Arg) + 20 L-Asparaginyl-tRNA(Asn) + 2 L-Cysteinyl-tRNA(Cys) + 16 L-Glutaminyl-tRNA(Gln) + 19 Glycyl-tRNA(Gly) + 11 L-Histidyl-tRNA(His) + 24 L-Isoleucyl-tRNA(Ile) + 36 L-Leucyl-tRNA(Leu) + 24 L-Lysine-tRNA (Lys) + 12 L-Methionyl-tRNA (Met) + 15 L-Phenylalanyl-tRNA(Phe) + 10 L-Prolyl-tRNA(Pro) + 20 L-Seryl-tRNA(Ser) + 18 L-Threonyl-tRNA(Thr) + 3 L-Tryptophanyl-tRNA(Trp) + 17 L-Valyl-tRNA(Val) + 24 L-Aspartyl-tRNA(Asp) + 26 L-Glutamyl-tRNA(Glu) -> 1350 H+ + 1350 Phosphate + 675 ADP + 675 GDP + 12 tRNA(Tyr) + 14 tRNA(Ala) + 14 tRNA(Arg) + 20 tRNA(Asn) + 2 tRNA(Cys) + 16 tRNA(Gln) + 19 tRNA(Gly) + 11 tRNA(His) + 24 tRNA(Ile) + 36 tRNA(Leu) + 24 tRNA(Lys) + 12 tRNA(Met) + 15 tRNA(Phe) + 10 tRNA(Pro) + 20 tRNA(Ser) + 18 tRNA(Thr) + 3 tRNA(Trp) + 17 tRNA(Val) + 24 tRNA(Asp) + 26 tRNA (Glu) + PAS_chr3_1007_peptide | cytoplasm | - | - | -
r_PAS_chr3_1011_peptide_translation | 1854 H2O + 927 ATP + 927 GTP + 18 L-Tyrosyl-tRNA(Tyr) + 32 L-Alanyl-tRNA(Ala) + 13 L-Arginyl-tRNA(Arg) + 21 L-Asparaginyl-tRNA(Asn) + 3 L-Cysteinyl-tRNA(Cys) + 17 L-Glutaminyl-tRNA(Gln) + 51 Glycyl-tRNA(Gly) + 10 L-Histidyl-tRNA(His) + 32 L-Isoleucyl-tRNA(Ile) + 35 L-Leucyl-tRNA(Leu) + 41 L-Lysine-tRNA (Lys) + 8 L-Methionyl-tRNA (Met) + 18 L-Phenylalanyl-tRNA(Phe) + 11 L-Prolyl-tRNA(Pro) + 28 L-Seryl-tRNA(Ser) + 24 L-Threonyl-tRNA(Thr) + 4 L-Tryptophanyl-tRNA(Trp) + 45 L-Valyl-tRNA(Val) + 27 L-Aspartyl-tRNA(Asp) + 25 L-Glutamyl-tRNA(Glu) -> 1854 H+ + 1854 Phosphate + 927 ADP + 927 GDP + 18 tRNA(Tyr) + 32 tRNA(Ala) + 13 tRNA(Arg) + 21 tRNA(Asn) + 3 tRNA(Cys) + 17 tRNA(Gln) + 51 tRNA(Gly) + 10 tRNA(His) + 32 tRNA(Ile) + 35 tRNA(Leu) + 41 tRNA(Lys) + 8 tRNA(Met) + 18 tRNA(Phe) + 11 tRNA(Pro) + 28 tRNA(Ser) + 24 tRNA(Thr) + 4 tRNA(Trp) + 45 tRNA(Val) + 27 tRNA(Asp) + 25 tRNA (Glu) + PAS_chr3_1011_peptide | cytoplasm | - | - | -
r_PAS_chr3_1012_peptide_translation | 1234 H2O + 617 ATP + 617 GTP + 18 L-Tyrosyl-tRNA(Tyr) + 21 L-Alanyl-tRNA(Ala) + 14 L-Arginyl-tRNA(Arg) + 11 L-Asparaginyl-tRNA(Asn) + 5 L-Cysteinyl-tRNA(Cys) + 16 L-Glutaminyl-tRNA(Gln) + 23 Glycyl-tRNA(Gly) + 3 L-Histidyl-tRNA(His) + 29 L-Isoleucyl-tRNA(Ile) + 27 L-Leucyl-tRNA(Leu) + 24 L-Lysine-tRNA (Lys) + 7 L-Methionyl-tRNA (Met) + 10 L-Phenylalanyl-tRNA(Phe) + 10 L-Prolyl-tRNA(Pro) + 21 L-Seryl-tRNA(Ser) + 15 L-Threonyl-tRNA(Thr) + 17 L-Valyl-tRNA(Val) + 13 L-Aspartyl-tRNA(Asp) + 24 L-Glutamyl-tRNA(Glu) -> 1234 H+ + 1234 Phosphate + 617 ADP + 617 GDP + 18 tRNA(Tyr) + 21 tRNA(Ala) + 14 tRNA(Arg) + 11 tRNA(Asn) + 5 tRNA(Cys) + 16 tRNA(Gln) + 23 tRNA(Gly) + 3 tRNA(His) + 29 tRNA(Ile) + 27 tRNA(Leu) + 24 tRNA(Lys) + 7 tRNA(Met) + 10 tRNA(Phe) + 10 tRNA(Pro) + 21 tRNA(Ser) + 15 tRNA(Thr) + 17 tRNA(Val) + 13 tRNA(Asp) + 24 tRNA (Glu) + PAS_chr3_1012_peptide | cytoplasm | - | - | -